Path2Models BMID000000140250: Glucosinolate biosynthesis
Organism: Bacillus anthracis str. Sterne
3 reactions and 3 genes.
The model assigns no subsystems; reactions are grouped by the KEGG pathway of their KEGG reaction, so a group may be only a fragment of its pathway. Arrows are two-way because the pipeline did not curate directions.

- 3-methyl-2-oxobutanoate + L-glutamate <=> L-valine zwitterion + 2-oxoglutarate in the intracellular. L-Valine:2-oxoglutarate aminotransferase (EC 2.6.1.42, 2.6.1.6), encoded by BAS1307 or BAS1713 or BAS4070.
- 2-oxoglutarate + L-isoleucine zwitterion <=> (S)-3-methyl-2-oxovalerate + L-glutamate in the intracellular. L-Isoleucine:2-oxoglutarate aminotransferase (EC 2.6.1.42, 2.6.1.67), encoded by BAS1307 or BAS1713 or BAS4070.
- 4-methyl-2-oxopentanoate + L-glutamate <=> L-leucine zwitterion + 2-oxoglutarate in the intracellular. L-Leucine:2-oxoglutarate aminotransferase (EC 2.6.1.42, 2.6.1.6, 2.6.1.67), encoded by BAS1307 or BAS1713 or BAS4070.